Pathway: Carbon metabolism - Aquisalimonas sp. 2447
KEGG pathway nax01200
Organism: Aquisalimonas sp. 2447 (Prokaryotes > Bacteria > other Gammaproteobacteria > Aquisalimonas)
Genes are placed on KEGG's reference pathway by orthology. The organism may not use every step.
Class: Pathway map

## Citrate cycle (TCA cycle, Krebs cycle) (module M00009, complete in this genome)
Step 1: Acetyl-CoA + Oxaloacetate <=> Citrate. Citrate + CoA <=> Acetyl-CoA + H2O + Oxaloacetate (R00351, EC 2.3.3.1, 2.3.3.5). Catalysed by citrate synthase: HC341_01065; 2-methylcitrate synthase: prpC (HC341_00470).
Step 2: Citrate => Isocitrate. Citrate <=> cis-Aconitate + H2O (R01325, EC 4.2.1.3). Catalysed by aconitate hydratase: acnA (HC341_04045), acnA (HC341_09530). Then: Isocitrate <=> cis-Aconitate + H2O (R01900, EC 4.2.1.3). Catalysed by aconitate hydratase: acnA. Alternatively: Citrate <=> Isocitrate (R01324, EC 4.2.1.3). Catalysed by aconitate hydratase: acnA.
Step 3: Isocitrate => 2-Oxoglutarate. Isocitrate + NADP+ <=> Oxalosuccinate + NADPH + H+ (R01899, EC 1.1.1.42). Catalysed by isocitrate dehydrogenase: HC341_06525, icd (HC341_17360). Then: Oxalosuccinate <=> 2-Oxoglutarate + CO2 (R00268, EC 1.1.1.42). Catalysed by isocitrate dehydrogenase: HC341_06525, icd. Alternatively: Isocitrate + NADP+ <=> 2-Oxoglutarate + CO2 + NADPH + H+ (R00267, EC 1.1.1.42). Catalysed by isocitrate dehydrogenase: HC341_06525, icd.
Step 4: 2-Oxoglutarate + Enzyme N6-(lipoyl)lysine => [Dihydrolipoyllysine-residue succinyltransferase] S-succinyldihydrolipoyllysine. 2-Oxoglutarate + Thiamin diphosphate <=> 3-Carboxy-1-hydroxypropyl-ThPP + CO2 (R00621, EC 1.2.4.2). Catalysed by 2-oxoglutarate dehydrogenase E1 component: HC341_00445. Then: 3-Carboxy-1-hydroxypropyl-ThPP + Enzyme N6-(lipoyl)lysine <=> [Dihydrolipoyllysine-residue succinyltransferase] S-succinyldihydrolipoyllysine + Thiamin diphosphate (R03316, EC 1.2.4.2). Catalysed by 2-oxoglutarate dehydrogenase E1 component: HC341_00445. Alternatively: 2-Oxoglutarate + Enzyme N6-(lipoyl)lysine <=> [Dihydrolipoyllysine-residue succinyltransferase] S-succinyldihydrolipoyllysine + CO2 (R01700, EC 1.2.4.2). Catalysed by 2-oxoglutarate dehydrogenase E1 component: HC341_00445.
Step 5: [Dihydrolipoyllysine-residue succinyltransferase] S-succinyldihydrolipoyllysine => Succinyl-CoA + Enzyme N6-(dihydrolipoyl)lysine. Succinyl-CoA + Enzyme N6-(dihydrolipoyl)lysine <=> CoA + [Dihydrolipoyllysine-residue succinyltransferase] S-succinyldihydrolipoyllysine (R02570, EC 2.3.1.61). Catalysed by 2-oxoglutarate dehydrogenase E2 component (dihydrolipoamide succinyltransferase): odhB (HC341_00450).
Step 6: Enzyme N6-(dihydrolipoyl)lysine => Enzyme N6-(lipoyl)lysine. Enzyme N6-(dihydrolipoyl)lysine + NAD+ <=> Enzyme N6-(lipoyl)lysine + NADH + H+ (R07618, EC 1.8.1.4). Catalysed by dihydrolipoyl dehydrogenase: lpdA (HC341_00270), lpdA (HC341_00455), HC341_07500.
Step 7: Succinyl-CoA <=> Succinate. ATP + Succinate + CoA <=> ADP + Orthophosphate + Succinyl-CoA (R00405, EC 6.2.1.5). Catalysed by succinyl-CoA synthetase alpha subunit: sucD (HC341_15655); succinyl-CoA synthetase beta subunit: sucC (HC341_15660).
Step 8: Succinate <=> Fumarate. Quinone + Succinate <=> Hydroquinone + Fumarate (R02164, EC 1.3.5.1). Catalysed by succinate dehydrogenase flavoprotein subunit: HC341_09685; succinate dehydrogenase iron-sulfur subunit: HC341_09690; succinate dehydrogenase cytochrome b subunit: sdhC (HC341_09675); succinate dehydrogenase membrane anchor subunit: sdhD (HC341_09680).
Step 9: Fumarate <=> (S)-Malate. (S)-Malate <=> Fumarate + H2O (R01082, EC 4.2.1.2). Catalysed by fumarate hydratase, class I: HC341_13115; fumarate hydratase, class II: HC341_09810.
Step 10: (S)-Malate <=> Oxaloacetate. (S)-Malate + NAD+ <=> Oxaloacetate + NADH + H+ (R00342, EC 1.1.1.37). Catalysed by malate dehydrogenase: HC341_14935.

## Methylcitrate cycle (module M00982, complete in this genome)
Step 1: Oxaloacetate + Propanoyl-CoA <=> 2-Methylcitrate. 2-Methylcitrate + CoA <=> Propanoyl-CoA + Oxaloacetate + H2O (R00931, EC 2.3.3.5). Catalysed by 2-methylcitrate synthase: prpC.
Step 2: 2-Methylcitrate => 2-Methyl-trans-aconitate. 2-Methylcitrate <=> 2-Methyl-trans-aconitate + H2O (R11263, EC 4.2.1.117). Catalysed by 2-methylcitrate dehydratase (2-methyl-trans-aconitate forming): acnD (HC341_00475).
Step 3: 2-Methyl-trans-aconitate <=> (Z)-But-2-ene-1,2,3-tricarboxylate (R11264, EC 5.3.3.-). Catalysed by 2-methylaconitate isomerase: prpF (HC341_00480).
* Alternative to steps 2-3: 2-Methylcitrate => (Z)-But-2-ene-1,2,3-tricarboxylate. 2-Methylcitrate <=> (Z)-But-2-ene-1,2,3-tricarboxylate + H2O (R04424, EC 4.2.1.79). Catalysed by 2-methylcitrate dehydratase: HC341_00485.
Step 4: (Z)-But-2-ene-1,2,3-tricarboxylate <=> (2S,3R)-3-Hydroxybutane-1,2,3-tricarboxylate. (2S,3R)-3-Hydroxybutane-1,2,3-tricarboxylate <=> (Z)-But-2-ene-1,2,3-tricarboxylate + H2O (R04425, EC 4.2.1.99). Catalysed by aconitate hydratase A / 2-methylisocitrate dehydratase: acnA.
Step 5: (2S,3R)-3-Hydroxybutane-1,2,3-tricarboxylate <=> Succinate. (2S,3R)-3-Hydroxybutane-1,2,3-tricarboxylate <=> Pyruvate + Succinate (R00409, EC 4.1.3.30). Catalysed by isocitrate/methylisocitrate lyase: aceA (HC341_09555); methylisocitrate lyase: prpB (HC341_00465).
Step 6: Succinate <=> Fumarate. Reaction R02164 (HC341_09685, HC341_09690, sdhC, sdhD), as in step 8 of module M00009.
Step 7: Fumarate <=> (S)-Malate. Reaction R01082 (HC341_13115, HC341_09810), as in step 9 of module M00009.
Step 8: (S)-Malate <=> Oxaloacetate. Reaction R00342 (HC341_14935), as in step 10 of module M00009.

## Glycolysis, core module involving three-carbon compounds (module M00002, complete in this genome)
Step 1: Glycerone phosphate <=> D-Glyceraldehyde 3-phosphate. D-Glyceraldehyde 3-phosphate <=> Glycerone phosphate (R01015, EC 5.3.1.1). Catalysed by triosephosphate isomerase (TIM): HC341_02905.
Step 2: D-Glyceraldehyde 3-phosphate <=> 3-Phospho-D-glyceroyl phosphate. D-Glyceraldehyde 3-phosphate + Orthophosphate + NAD+ <=> 3-Phospho-D-glyceroyl phosphate + NADH + H+ (R01061, EC 1.2.1.12). Catalysed by glyceraldehyde 3-phosphate dehydrogenase (phosphorylating): gap (HC341_01505), gap (HC341_13350), HC341_16365, gap (HC341_17195).
Step 3: 3-Phospho-D-glyceroyl phosphate <=> 3-Phospho-D-glycerate. ATP + 3-Phospho-D-glycerate <=> ADP + 3-Phospho-D-glyceroyl phosphate (R01512, EC 2.7.2.3). Catalysed by phosphoglycerate kinase: HC341_02625.
Step 4: 3-Phospho-D-glycerate <=> 2-Phospho-D-glycerate. 2-Phospho-D-glycerate <=> 3-Phospho-D-glycerate (R01518, EC 5.4.2.11). Catalysed by 2,3-bisphosphoglycerate-dependent phosphoglycerate mutase: gpmA (HC341_11205).
Step 5: 2-Phospho-D-glycerate <=> Phosphoenolpyruvate. 2-Phospho-D-glycerate <=> Phosphoenolpyruvate + H2O (R00658, EC 4.2.1.11). Catalysed by enolase 1/2/3: eno (HC341_10390).
Step 6: Phosphoenolpyruvate => Pyruvate. ATP + Pyruvate <=> ADP + Phosphoenolpyruvate (R00200, EC 2.7.1.40). Catalysed by pyruvate kinase: pyk (HC341_09860), pyk (HC341_13345).

## Pentose phosphate pathway, non-oxidative phase, fructose-6P => ribose-5P (module M00007, complete in this genome)
Step 1: D-Fructose 6-phosphate + D-Glyceraldehyde 3-phosphate <=> D-Erythrose 4-phosphate + D-Xylulose 5-phosphate (R01067, EC 2.2.1.1). Catalysed by transketolase: tkt (HC341_02615).
Step 2: D-Erythrose 4-phosphate + D-Fructose 6-phosphate <=> Sedoheptulose 7-phosphate + D-Glyceraldehyde 3-phosphate. Sedoheptulose 7-phosphate + D-Glyceraldehyde 3-phosphate <=> D-Erythrose 4-phosphate + D-Fructose 6-phosphate (R08575, EC 2.2.1.2). Catalysed by transaldolase: tal (HC341_15395).
Step 3: Sedoheptulose 7-phosphate + D-Glyceraldehyde 3-phosphate <=> D-Ribose 5-phosphate + D-Xylulose 5-phosphate (R01641, EC 2.2.1.1). Catalysed by transketolase: tkt.
Step 4: D-Xylulose 5-phosphate <=> D-Ribulose 5-phosphate. D-Ribulose 5-phosphate <=> D-Xylulose 5-phosphate (R01529, EC 5.1.3.1). Catalysed by ribulose-phosphate 3-epimerase: rpe (HC341_16510).
Step 5: D-Ribulose 5-phosphate <=> D-Ribose 5-phosphate. D-Ribose 5-phosphate <=> D-Ribulose 5-phosphate (R01056, EC 5.3.1.6). Catalysed by ribose 5-phosphate isomerase A: rpiA (HC341_01355).

## Glyoxylate cycle (module M00012, complete in this genome)
Step 1: Acetyl-CoA + Oxaloacetate <=> Citrate. Reaction R00351 (HC341_01065, prpC), as in step 1 of module M00009.
Step 2: Citrate => cis-Aconitate. Reaction R01325 (acnA), as in step 2 of module M00009.
Step 3: cis-Aconitate => Isocitrate. Reaction R01900 (acnA), as in step 2 of module M00009.
Step 4: Isocitrate => Glyoxylate. Isocitrate <=> Succinate + Glyoxylate (R00479, EC 4.1.3.1). Catalysed by isocitrate/methylisocitrate lyase: aceA.
Step 5: Acetyl-CoA + Glyoxylate <=> (S)-Malate. (S)-Malate + CoA <=> Acetyl-CoA + H2O + Glyoxylate (R00472, EC 2.3.3.9). Catalysed by malate synthase: HC341_10610.
Step 6: (S)-Malate <=> Oxaloacetate. Reaction R00342 (HC341_14935), as in step 10 of module M00009.

## Glycine cleavage system (module M00621, complete in this genome)
Step 1: Glycine + Lipoylprotein <=> [Protein]-S8-aminomethyldihydrolipoyllysine + CO2 (R03425, EC 1.4.4.2). Catalysed by glycine cleavage system P protein (glycine dehydrogenase) subunit 1: HC341_01535; glycine cleavage system P protein (glycine dehydrogenase) subunit 2: HC341_01540.
Step 2: [Protein]-S8-aminomethyldihydrolipoyllysine + Tetrahydrofolate <=> Dihydrolipoylprotein + 5,10-Methylenetetrahydrofolate + Ammonia (R04125, EC 2.1.2.10). Catalysed by glycine cleavage system T protein (aminomethyltransferase): gcvT (HC341_01525).
Step 3: Dihydrolipoylprotein => Lipoylprotein. Dihydrolipoylprotein + NAD+ <=> Lipoylprotein + NADH + H+ (R03815, EC 1.8.1.4). Catalysed by dihydrolipoyl dehydrogenase: lpdA, HC341_07500.
Step 4: From the substrate of step 2: Glycine + Tetrahydrofolate => Ammonia + 5,10-Methylenetetrahydrofolate. Glycine + Tetrahydrofolate + NAD+ <=> 5,10-Methylenetetrahydrofolate + Ammonia + CO2 + NADH + H+ (R01221, EC 1.4.1.27). Catalysed by glycine cleavage system P protein (glycine dehydrogenase) subunit 1: HC341_01535; glycine cleavage system P protein (glycine dehydrogenase) subunit 2: HC341_01540; dihydrolipoyl dehydrogenase: lpdA, HC341_07500; glycine cleavage system T protein (aminomethyltransferase): gcvT; glycine cleavage system H protein: gcvH (HC341_01530).

## Serine biosynthesis, glycerate-3P => serine (module M00020, complete in this genome)
Step 1: 3-Phospho-D-glycerate => 3-Phosphonooxypyruvate. 3-Phospho-D-glycerate + NAD+ <=> 3-Phosphonooxypyruvate + NADH + H+ (R01513, EC 1.1.1.95). Catalysed by D-3-phosphoglycerate dehydrogenase / 2-oxoglutarate reductase: HC341_04990.
Step 2: 3-Phosphonooxypyruvate => O-Phospho-L-serine. O-Phospho-L-serine + 2-Oxoglutarate <=> 3-Phosphonooxypyruvate + L-Glutamate (R04173, EC 2.6.1.52). Catalysed by phosphoserine aminotransferase: serC (HC341_04985).
Step 3: O-Phospho-L-serine => L-Serine. O-Phospho-L-serine + H2O <=> L-Serine + Orthophosphate (R00582, EC 3.1.3.3). Catalysed by phosphoserine phosphatase: serB (HC341_03660); phosphoserine / homoserine phosphotransferase: thrH (HC341_09640).

## Phosphate acetyltransferase-acetate kinase pathway, acetyl-CoA => acetate (module M00579, complete in this genome)
Step 1: Acetyl-CoA <=> Acetyl phosphate. Acetyl-CoA + Orthophosphate <=> CoA + Acetyl phosphate (R00230, EC 2.3.1.8). Catalysed by phosphate acetyltransferase: HC341_17110.
Step 2: Acetyl phosphate <=> Acetate. ATP + Acetate <=> ADP + Acetyl phosphate (R00315, EC 2.7.2.1). Catalysed by acetate kinase: HC341_17105.

## Reductive pentose phosphate cycle (Calvin cycle) (module M00165, partly present)
Step 1: CO2 + D-Ribulose 1,5-bisphosphate => 3-Phospho-D-glycerate. Reaction R00024. No gene is listed for this step.
Step 2: 3-Phospho-D-glycerate <=> 3-Phospho-D-glyceroyl phosphate. Reaction R01512 (HC341_02625), as in step 3 of module M00002.
Step 3: 3-Phospho-D-glyceroyl phosphate <=> D-Glyceraldehyde 3-phosphate. Reaction R01061 (gap, HC341_16365), as in step 2 of module M00002.
Step 4: D-Glyceraldehyde 3-phosphate <=> Glycerone phosphate. Reaction R01015 (HC341_02905), as in step 1 of module M00002.
Step 5: D-Glyceraldehyde 3-phosphate + Glycerone phosphate <=> D-Fructose 1,6-bisphosphate. D-Fructose 1,6-bisphosphate <=> Glycerone phosphate + D-Glyceraldehyde 3-phosphate (R01068, EC 4.1.2.13). Catalysed by fructose-bisphosphate aldolase, class I: HC341_06040.
Step 6: D-Fructose 1,6-bisphosphate => D-Fructose 6-phosphate. Reaction R00762. No gene is listed for this step.
Step 7: D-Fructose 6-phosphate + D-Glyceraldehyde 3-phosphate <=> D-Erythrose 4-phosphate + D-Xylulose 5-phosphate. Reaction R01067 (tkt), as in step 1 of module M00007.
Step 8: D-Erythrose 4-phosphate + Glycerone phosphate => Sedoheptulose 1,7-bisphosphate. Sedoheptulose 1,7-bisphosphate <=> Glycerone phosphate + D-Erythrose 4-phosphate (R01829, EC 4.1.2.13). Catalysed by fructose-bisphosphate aldolase, class I: HC341_06040.
Step 9: From the product of step 7: D-Erythrose 4-phosphate + D-Fructose 6-phosphate <=> Sedoheptulose 7-phosphate + D-Glyceraldehyde 3-phosphate. Reaction R08575 (tal), as in step 2 of module M00007.
Step 10: From the product of step 8: Sedoheptulose 1,7-bisphosphate => Sedoheptulose 7-phosphate. Reaction R01845. No gene is listed for this step.
Step 11: Sedoheptulose 7-phosphate + D-Glyceraldehyde 3-phosphate <=> D-Ribose 5-phosphate + D-Xylulose 5-phosphate. Reaction R01641 (tkt), as in step 3 of module M00007.
Step 12: D-Ribose 5-phosphate <=> D-Ribulose 5-phosphate. Reaction R01056 (rpiA), as in step 5 of module M00007.
Step 13: From the product of step 11: D-Xylulose 5-phosphate <=> D-Ribulose 5-phosphate. Reaction R01529 (rpe), as in step 4 of module M00007.
Step 14: D-Ribulose 5-phosphate => D-Ribulose 1,5-bisphosphate. ATP + D-Ribulose 5-phosphate <=> ADP + D-Ribulose 1,5-bisphosphate (R01523, EC 2.7.1.19). Catalysed by phosphoribulokinase: HC341_12495.

## Dicarboxylate-hydroxybutyrate cycle (module M00374, partly present)
Step 1: Acetyl-CoA <=> Pyruvate. Reaction R01196. No gene is listed for this step.
Step 2: Pyruvate => Phosphoenolpyruvate. ATP + Pyruvate + H2O <=> AMP + Phosphoenolpyruvate + Orthophosphate (R00199, EC 2.7.9.2). Catalysed by pyruvate, water dikinase: ppsA (HC341_08220).
Step 3: Phosphoenolpyruvate => Oxaloacetate. Orthophosphate + Oxaloacetate <=> H2O + Phosphoenolpyruvate + CO2 (R00345, EC 4.1.1.31). Catalysed by phosphoenolpyruvate carboxylase: ppc (HC341_17365).
Step 4: Oxaloacetate <=> (S)-Malate. Reaction R00342 (HC341_14935), as in step 10 of module M00009.
Step 5: (S)-Malate <=> Fumarate. Reaction R01082 (HC341_13115, HC341_09810), as in step 9 of module M00009.
Step 6: Fumarate <=> Succinate. Reaction R02164 (HC341_09685, HC341_09690, sdhC, sdhD), as in step 8 of module M00009.
Step 7: Succinate <=> Succinyl-CoA. Reaction R00405 (sucD, sucC), as in step 7 of module M00009.
Step 8: Succinyl-CoA => Succinate semialdehyde. Reaction R09280. No gene is listed for this step.
Step 9: Succinate semialdehyde <=> 4-Hydroxybutanoic acid. Reaction R09281. No gene is listed for this step.
Step 10: 4-Hydroxybutanoic acid => 4-Hydroxybutyryl-CoA. Reaction R09279. No gene is listed for this step.
Step 11: 4-Hydroxybutyryl-CoA <=> Crotonoyl-CoA. 4-Hydroxybutyryl-CoA <=> Crotonoyl-CoA + H2O (R10782, EC 4.2.1.120). Catalysed by 4-hydroxybutyryl-CoA dehydratase / vinylacetyl-CoA-Delta-isomerase: HC341_03525.
Step 12: Crotonoyl-CoA <=> (S)-3-Hydroxybutanoyl-CoA. (S)-3-Hydroxybutanoyl-CoA <=> Crotonoyl-CoA + H2O (R03026, EC 4.2.1.17). Catalysed by 3-hydroxyacyl-CoA dehydrogenase / enoyl-CoA hydratase / 3-hydroxybutyryl-CoA epimerase: fadJ (HC341_07915), HC341_10725.
Step 13: (S)-3-Hydroxybutanoyl-CoA <=> Acetoacetyl-CoA. (S)-3-Hydroxybutanoyl-CoA + NAD+ <=> Acetoacetyl-CoA + NADH + H+ (R01975, EC 1.1.1.35). Catalysed by 3-hydroxyacyl-CoA dehydrogenase / enoyl-CoA hydratase / 3-hydroxybutyryl-CoA epimerase: fadJ, HC341_10725; 3-hydroxyacyl-CoA dehydrogenase: HC341_05195, HC341_17230.
Step 14: Acetoacetyl-CoA <=> Acetyl-CoA. 2 Acetyl-CoA <=> CoA + Acetoacetyl-CoA (R00238, EC 2.3.1.9). Catalysed by acetyl-CoA C-acetyltransferase: HC341_02335, HC341_03060, HC341_05190, HC341_06605, HC341_14020, HC341_14850, HC341_17355.

## Glycolysis (Embden-Meyerhof pathway), glucose => pyruvate (module M00001, partly present)
Step 1: alpha-D-Glucose => alpha-D-Glucose 6-phosphate. Reaction R01786 or R02189 or R09085. No gene is listed for this step.
Step 2: alpha-D-Glucose 6-phosphate <=> D-Fructose 6-phosphate (R13199, EC 5.3.1.9). Catalysed by glucose-6-phosphate isomerase: pgi (HC341_16400).
Step 3: D-Fructose 6-phosphate => D-Fructose 1,6-bisphosphate. ATP + D-Fructose 6-phosphate <=> ADP + D-Fructose 1,6-bisphosphate (R00756, EC 2.7.1.11). Catalysed by 6-phosphofructokinase 1: HC341_17385; ATP-dependent phosphofructokinase / diphosphate-dependent phosphofructokinase: HC341_15465.
Step 4: D-Fructose 1,6-bisphosphate <=> Glycerone phosphate + D-Glyceraldehyde 3-phosphate. Reaction R01068 (HC341_06040), as in step 5 of module M00165.
Step 5: Glycerone phosphate <=> D-Glyceraldehyde 3-phosphate. Reaction R01015 (HC341_02905), as in step 1 of module M00002.
Step 6: D-Glyceraldehyde 3-phosphate <=> 3-Phospho-D-glyceroyl phosphate. Reaction R01061 (gap, HC341_16365), as in step 2 of module M00002.
Step 7: 3-Phospho-D-glyceroyl phosphate <=> 3-Phospho-D-glycerate. Reaction R01512 (HC341_02625), as in step 3 of module M00002.
Step 8: 3-Phospho-D-glycerate <=> 2-Phospho-D-glycerate. Reaction R01518 (gpmA), as in step 4 of module M00002.
Step 9: 2-Phospho-D-glycerate <=> Phosphoenolpyruvate. Reaction R00658 (eno), as in step 5 of module M00002.
Step 10: Phosphoenolpyruvate => Pyruvate. Reaction R00200 (pyk), as in step 6 of module M00002.

## Formaldehyde assimilation, serine pathway (module M00346, partly present)
Step 1: Glycine => L-Serine. 5,10-Methylenetetrahydrofolate + Glycine + H2O <=> Tetrahydrofolate + L-Serine (R00945, EC 2.1.2.1). Catalysed by glycine hydroxymethyltransferase: HC341_03220.
Step 2: L-Serine => Hydroxypyruvate. Reaction R00588. No gene is listed for this step.
Step 3: Hydroxypyruvate => D-Glycerate. D-Glycerate + NAD+ <=> Hydroxypyruvate + NADH + H+ (R01388, EC 1.1.1.29). Catalysed by glycerate dehydrogenase: HC341_16615.
Step 4: D-Glycerate => 2-Phospho-D-glycerate. D-Glycerate + ATP <=> 2-Phospho-D-glycerate + ADP (R08572, EC 2.7.1.165). Catalysed by glycerate 2-kinase: HC341_05460.
Step 5: 2-Phospho-D-glycerate <=> Phosphoenolpyruvate. Reaction R00658 (eno), as in step 5 of module M00002.
Step 6: Phosphoenolpyruvate => Oxaloacetate. Reaction R00345 (ppc), as in step 3 of module M00374.
Step 7: Oxaloacetate <=> (S)-Malate. Reaction R00342 (HC341_14935), as in step 10 of module M00009.
Step 8: (S)-Malate => L-Malyl-CoA. Reaction R01256. No gene is listed for this step.
Step 9: L-Malyl-CoA <=> Glyoxylate. Reaction R00473. No gene is listed for this step.
Step 10: Glyoxylate => Glycine. Reaction R00588. No gene is listed for this step.

## Further reactions
* Acetyl-CoA => Malonyl-CoA. ATP + Acetyl-CoA + HCO3- <=> ADP + Orthophosphate + Malonyl-CoA (R00742, EC 6.4.1.2). Catalysed by acetyl-CoA carboxylase, biotin carboxylase subunit: accC (HC341_17775); acetyl-CoA carboxylase carboxyl transferase subunit alpha: HC341_10410; acetyl-CoA carboxylase carboxyl transferase subunit beta: HC341_05430; acetyl-CoA carboxylase biotin carboxyl carrier protein: HC341_17770.
* 3-Hydroxypropionyl-CoA => Propenoyl-CoA. 3-Hydroxypropionyl-CoA <=> Propenoyl-CoA + H2O (R03045, EC 4.2.1.17). Catalysed by 3-hydroxyacyl-CoA dehydrogenase / enoyl-CoA hydratase / 3-hydroxybutyryl-CoA epimerase: fadJ, HC341_10725.
* Acetoacetyl-CoA <=> (R)-3-Hydroxybutanoyl-CoA. (R)-3-Hydroxybutanoyl-CoA + NADP+ <=> Acetoacetyl-CoA + NADPH + H+ (R01977, EC 1.1.1.36). Catalysed by acetoacetyl-CoA reductase: fabG (HC341_00075), phbB (HC341_02345).
* (R)-3-Hydroxybutanoyl-CoA <=> Crotonoyl-CoA. (R)-3-Hydroxybutanoyl-CoA <=> Crotonoyl-CoA + H2O (R03027, EC 4.2.1.55). Catalysed by 3-hydroxybutyryl-CoA dehydratase: HC341_17130.
* Pyruvate => Oxaloacetate. ATP + Pyruvate + HCO3- <=> ADP + Orthophosphate + Oxaloacetate (R00344, EC 6.4.1.1). Catalysed by pyruvate carboxylase: pyc (HC341_07045).
* Acetate => Acetyl-CoA. ATP + Acetate + CoA <=> AMP + Diphosphate + Acetyl-CoA (R00235, EC 6.2.1.1). Catalysed by acetyl-CoA synthetase: acs (HC341_13720).
* CO2 <=> CO. CO + H2O + 2 Oxidized ferredoxin <=> CO2 + 2 Reduced ferredoxin + 2 H+ (R07157, EC 1.2.7.4). Catalysed by anaerobic carbon-monoxide dehydrogenase iron sulfur subunit: HC341_10835.
* Formate + Tetrahydrofolate => 10-Formyltetrahydrofolate. Tetrahydrofolate + Formate + ATP <=> ADP + Orthophosphate + 10-Formyltetrahydrofolate (R00943, EC 6.3.4.3). Catalysed by formate--tetrahydrofolate ligase: HC341_16440.
* 10-Formyltetrahydrofolate => 5,10-Methenyltetrahydrofolate. 5,10-Methenyltetrahydrofolate + H2O <=> 10-Formyltetrahydrofolate + H+ (R01655, EC 3.5.4.9). Catalysed by methylenetetrahydrofolate dehydrogenase (NADP+) / methenyltetrahydrofolate cyclohydrolase: folD (HC341_12790).
* 5,10-Methenyltetrahydrofolate => 5,10-Methylenetetrahydrofolate. 5,10-Methylenetetrahydrofolate + NADP+ <=> 5,10-Methenyltetrahydrofolate + NADPH (R01220, EC 1.5.1.5). Catalysed by methylenetetrahydrofolate dehydrogenase (NADP+) / methenyltetrahydrofolate cyclohydrolase: folD.
* 5,10-Methylenetetrahydrofolate => 5-Methyltetrahydrofolate. 5-Methyltetrahydrofolate + NAD+ <=> 5,10-Methylenetetrahydrofolate + NADH + H+ (R07168, EC 1.5.1.54). Catalysed by methylenetetrahydrofolate reductase (NADH): metF (HC341_02590), HC341_15615.
* 3-Oxopropanoate => Acetyl-CoA. 3-Oxopropanoate + CoA + NAD+ <=> Acetyl-CoA + CO2 + NADH + H+ (R00705, EC 1.2.1.18, 1.2.1.27). Catalysed by malonate-semialdehyde dehydrogenase (acetylating) / methylmalonate-semialdehyde dehydrogenase: HC341_03645, HC341_14880.
* 3-Oxopropanoate => Acetyl-CoA. 3-Oxopropanoate + CoA + NADP+ <=> Acetyl-CoA + CO2 + NADPH + H+ (R00706, EC 1.2.1.18). Catalysed by malonate-semialdehyde dehydrogenase (acetylating) / methylmalonate-semialdehyde dehydrogenase: HC341_03645, HC341_14880.
* 2-Dehydro-3-deoxy-6-phospho-D-gluconate <=> D-Glyceraldehyde 3-phosphate + Pyruvate (R05605, EC 4.1.2.14). Catalysed by 2-dehydro-3-deoxyphosphogluconate aldolase / (4S)-4-hydroxy-2-oxoglutarate aldolase: eda (HC341_13355).
* Oxaloacetate => Phosphoenolpyruvate. ATP + Oxaloacetate <=> ADP + Phosphoenolpyruvate + CO2 (R00341, EC 4.1.1.49). Catalysed by phosphoenolpyruvate carboxykinase (ATP): pckA (HC341_05335).
* (S)-Malate <=> Pyruvate + CO2. (S)-Malate + NADP+ <=> Pyruvate + CO2 + NADPH + H+ (R00216, EC 1.1.1.40). Catalysed by malate dehydrogenase (oxaloacetate-decarboxylating)(NADP+): HC341_00240, HC341_16865.
* L-Serine => O-Acetyl-L-serine. L-Serine + Acetyl-CoA <=> O-Acetyl-L-serine + CoA (R00586, EC 2.3.1.30). Catalysed by serine O-acetyltransferase: cysE (HC341_07735).
* D-Ribose 5-phosphate <=> 5-Phospho-alpha-D-ribose 1-diphosphate. ATP + D-Ribose 5-phosphate <=> AMP + 5-Phospho-alpha-D-ribose 1-diphosphate (R01049, EC 2.7.6.1). Catalysed by ribose-phosphate pyrophosphokinase: HC341_15205.
* 2-Oxoglutarate <=> L-Glutamate. L-Glutamate + NADP+ + H2O <=> 2-Oxoglutarate + Ammonia + NADPH + H+ (R00248, EC 1.4.1.3). Catalysed by glutamate dehydrogenase (NAD(P)+): HC341_03140.
* D-Glyceraldehyde => D-Glycerate. D-Glyceraldehyde + H2O + Oxidized ferredoxin <=> D-Glycerate + H+ + Reduced ferredoxin (R08571, EC 1.2.7.5). Catalysed by aldehyde:ferredoxin oxidoreductase: HC341_10830.
* Pyruvate => Acetyl-CoA. Pyruvate + CoA + NAD+ <=> Acetyl-CoA + CO2 + NADH + H+ (R00209, EC 1.2.1.104). Catalysed by pyruvate dehydrogenase E1 component: aceE (HC341_00280); dihydrolipoyl dehydrogenase: lpdA, HC341_07500; pyruvate dehydrogenase E2 component (dihydrolipoyllysine-residue acetyltransferase): aceF (HC341_00275).
* (S)-3-Hydroxybutanoyl-CoA <=> Acetoacetyl-CoA. (S)-3-Hydroxybutanoyl-CoA + NADP+ <=> Acetoacetyl-CoA + NADPH + H+ (R01976, EC 1.1.1.157). Catalysed by 3-hydroxybutyryl-CoA dehydrogenase: HC341_13670.
* 2-Oxoglutarate => Succinyl-CoA. 2-Oxoglutarate + CoA + NAD+ <=> Succinyl-CoA + CO2 + NADH + H+ (R08549, EC 1.2.1.105). Catalysed by 2-oxoglutarate dehydrogenase E1 component: HC341_00445; dihydrolipoyl dehydrogenase: lpdA, HC341_07500; 2-oxoglutarate dehydrogenase E2 component (dihydrolipoamide succinyltransferase): odhB.
* alpha-D-Glucose 6-phosphate <=> beta-D-Fructose 6-phosphate (R02740, EC 5.3.1.9). Catalysed by glucose-6-phosphate isomerase: pgi.
* L-Serine => Ammonia + Pyruvate. L-Serine <=> Pyruvate + Ammonia (R00220, EC 4.3.1.17, 4.3.1.19). Catalysed by L-serine dehydratase: HC341_11630; threonine dehydratase: ilvA (HC341_01360), HC341_14730.
* Formate => CO2. Formate + NAD+ <=> H+ + CO2 + NADH (R00519, EC 1.17.1.9). Catalysed by formate dehydrogenase major subunit: HC341_05745; formate dehydrogenase iron-sulfur subunit: HC341_05750; formate dehydrogenase subunit gamma: HC341_05760; formate dehydrogenase beta subunit: HC341_13180.
* Formaldehyde => Formate. S-Formylglutathione + H2O <=> Formate + Glutathione (R00527, EC 3.1.2.12). Catalysed by S-formylglutathione hydrolase: fghA (HC341_18255).
* Formaldehyde => Formate. S-(Hydroxymethyl)glutathione + NAD+ <=> S-Formylglutathione + NADH + H+ (R06983, EC 1.1.1.284). Catalysed by S-(hydroxymethyl)glutathione dehydrogenase / alcohol dehydrogenase: HC341_18260.

## Modules complete in this genome
* Serine biosynthesis, glycerate-3P => serine (M00020)
* Citrate cycle, first carbon oxidation, oxaloacetate => 2-oxoglutarate (M00010)
* Citrate cycle, second carbon oxidation, 2-oxoglutarate => oxaloacetate (M00011)
* Glyoxylate cycle (M00012)
* Glycolysis, core module involving three-carbon compounds (M00002)
* PRPP biosynthesis, ribose-5P => PRPP (M00005)
* Pentose phosphate pathway, non-oxidative phase, fructose-6P => ribose-5P (M00007)
* Citrate cycle (TCA cycle, Krebs cycle) (M00009)
* Glycine cleavage system (M00621)
* Phosphate acetyltransferase-acetate kinase pathway, acetyl-CoA => acetate (M00579)
* CAM (Crassulacean acid metabolism), dark (M00168)
* Pyruvate oxidation, pyruvate => acetyl-CoA (M00307)
* Methylcitrate cycle (M00982)
